One subsystem of Path2Models BMID000000141756, a genome-scale metabolic model of Corynebacterium diphtheriae (strain HC04): 36 reactions and 22 genes.
The model assigns no subsystems; reactions are grouped by the KEGG pathway of their KEGG reaction, so a group may be only a fragment of its pathway. Arrows are two-way because the pipeline did not curate directions.

1. L-aspartate:oxygen oxidoreductase, EC 1.4.3.16
   H(+) + hydrogen peroxide + Iminoaspartate ⇌ dioxygen + L-aspartate(1-)  (intracellular)
   Genes: CDHC04_2168 or MetaCyc_GHZI_2229_MONOMER

2. L-aspartate:NADP+ oxidoreductase (deaminating), EC 1.4.1.21
   H(+) + H(+) + Iminoaspartate + NADPH ⇌ L-aspartate(1-) + NADP(+)  (intracellular)
   Genes: CDHC04_2168

3. L-aspartate:NAD+ oxidoreductase (deaminating), EC 1.4.1.21
   H(+) + H(+) + NADH(2-) + Iminoaspartate ⇌ L-aspartate(1-) + NAD(+)  (intracellular)
   Genes: CDHC04_2168

4. deamido-NAD+:ammonia ligase (AMP-forming), EC 6.3.1.5, 6.3.5.1
   H(+) + diphosphate(3-) + AMP + NAD(+) ⇌ NH4(+) + ATP + deamido-NAD(2-)  (intracellular)
   Genes: CDHC04_1761 or MetaCyc_GHZI_1808_MONOMER

5. Deamino-NAD+ nucleotidohydrolase, EC 3.6.1.22, 3.6.1.9
   H2O + deamido-NAD(2-) ⇌ 2 H(+) + AMP + nicotinate beta-D-ribonucleotide  (intracellular)
   Genes: CDHC04_0626

6. Nicotinate-nucleotide:pyrophosphate phosphoribosyltransferase (carboxylating), EC 2.4.2.19
   2 H(+) + 5-phosphoribosyl diphosphate + quinolinate(2-) ⇌ diphosphate(3-) + CO(2) + nicotinate beta-D-ribonucleotide  (intracellular)
   Genes: CDHC04_2169 or MetaCyc_GHZI_2230_MONOMER

7. ATP:nicotinamide-nucleotide adenylyltransferase, EC 2.7.7.1, 2.7.7.18
   H(+) + nicotinate beta-D-ribonucleotide + ATP ⇌ diphosphate(3-) + deamido-NAD(2-)  (intracellular)
   Genes: CDHC04_1668 or MetaCyc_GHZI_1709_MONOMER

8. Deamido-NAD+:L-glutamine amido-ligase (AMP-forming), EC 6.3.1.5, 6.3.5.1
   H2O + ATP + deamido-NAD(2-) + L-glutamine zwitterion ⇌ H(+) + diphosphate(3-) + AMP + NAD(+) + L-glutamate  (intracellular)
   Genes: CDHC04_1761 or MetaCyc_GHZI_1808_MONOMER

9. NAD+ phosphohydrolase, EC 3.6.1.22, 3.6.1.9, 6.5.1.2
   H2O + NAD(+) ⇌ 2 H(+) + AMP + beta-nicotinamide D-ribonucleotide  (intracellular)
   Genes: CDHC04_0626 or MetaCyc_GHZI_644_MONOMER

10. ATP:nicotinamide-nucleotide adenylyltransferase, EC 2.7.7.1, 2.7.7.18
   H(+) + ATP + beta-nicotinamide D-ribonucleotide ⇌ diphosphate(3-) + NAD(+)  (intracellular)
   Genes: CDHC04_1668

11. ATP:NAD+ 2'-phosphotransferase, EC 2.7.1.23
   H(+) + NADP(+) + ADP ⇌ ATP + NAD(+)  (intracellular)
   Genes: CDHC04_1095 or MetaCyc_GHZI_1128_MONOMER

12. NADPH:NAD+ oxidoreductase, EC 1.6.1.1, 1.6.1.2
   NADPH + NAD(+) ⇌ NADH(2-) + NADP(+)  (intracellular)
   Genes: CDHC04_1095

13. 6-hydroxy-3-succinoylpyridine hydrolase, EC 1.14.13.163, 3.7.1.-
   2 H(+) + 2 NADH(2-) + dioxygen + 4-(6-hydroxypyridin-3-yl)-4-oxobutanoate ⇌ 4-oxobutanoate + H2O + 2 NAD(+) + pyridine-2,5-diol  (intracellular)

14. 2,5-dihydroxypyridine:oxygen 5,6-oxidoreductase, EC 1.13.11.9
   H(+) + N-formylmaleamate ⇌ dioxygen + pyridine-2,5-diol  (intracellular)

15. 4-methylaminobutyrate oxidase (demethylating), EC 1.5.3.19
   H2O + dioxygen + 4-(methylamino)butyrate ⇌ 4-aminobutanoate + hydrogen peroxide + formaldehyde  (intracellular)

16. 4-methylaminobutanoate methylamidohydrolase, EC 1.5.3.21
   H2O + dioxygen + 4-(methylamino)butyrate ⇌ 4-oxobutanoate + hydrogen peroxide + methylammonium  (intracellular)

17. 2,6-dihydroxypyridine,NADH:oxygen oxidoreductase (3-hydroxylating), EC 1.14.13.10
   H(+) + H2O + 6,3-dihydroxy-2-pyridinone + NAD(+) ⇌ H(+) + NADH(2-) + pyridine-2,6-diol + dioxygen  (intracellular)

18. 2,6-dihydroxypseudooxynicotinehydrolase, EC 3.7.1.-, 3.7.1.19
   H2O + 2,6-dihydroxypseudooxynicotine ⇌ H(+) + pyridine-2,6-diol + 4-(methylamino)butyrate  (intracellular)

19. (R)-6-hydroxynicotine:oxygen oxidoreductase, EC 1.5.3.6
   H2O + (R)-6-hydroxynicotinium + dioxygen ⇌ 6-hydroxypseudooxynicotine + hydrogen peroxide  (intracellular)

20. 6-hydroxypseudooxynicotinemonooxygenase, EC 1.14.18.-, 1.5.99.14
   AH2 + 2,6-dihydroxypseudooxynicotine ⇌ 6-hydroxypseudooxynicotine + H2O + an oxidized electron acceptor  (intracellular)

21. (S)-6-Hydroxynicotine:oxygen oxidoreductase, EC 1.5.3.5
   (S)-6-hydroxynicotinium(1+) + H2O + dioxygen ⇌ 6-hydroxypseudooxynicotine + hydrogen peroxide  (intracellular)

22. NADP+ 2'-phosphohydrolase, EC 3.1.3.-
   H2O + NADP(+) ⇌ NAD(+) + phosphate  (intracellular)

23. NAD nucleosidase, mitochondrial, EC 3.2.2.5, 3.2.2.6, 3.5.1.-
   H2O + NAD(+) ⇌ H(+) + nicotinamide + ADP-D-ribose  (intracellular)

24. Nicotinamide amidohydrolase, EC 3.5.1.19
   H2O + nicotinamide ⇌ NH4(+) + nicotinate  (intracellular)
   Genes: CDHC04_1721 or MetaCyc_GHZI_2218_MONOMER

25. Nicotinate D-ribonucleoside:orthophosphate ribosyltransferase, EC 2.4.2.1
   H(+) + nicotinate + alpha-D-ribose 1-phosphate(2-) ⇌ beta-D-ribosylnicotinate + phosphate  (intracellular)
   Genes: CDHC04_0187

26. Nicotinate D-ribonucleotide:diphosphate phosphoribosyltransferase, EC 2.4.2.11
   H(+) + nicotinate + 5-phosphoribosyl diphosphate ⇌ diphosphate(3-) + nicotinate beta-D-ribonucleotide  (intracellular)
   Genes: CDHC04_1739 or MetaCyc_GHZI_1786_MONOMER

27. Nicotinamide-D-ribonucleotide amidohydrolase, EC 3.5.1.42
   H2O + beta-nicotinamide D-ribonucleotide ⇌ NH4(+) + nicotinate beta-D-ribonucleotide  (intracellular)
   Genes: MetaCyc_GHZI_1416_MONOMER

28. maleamate amidohydrolase, EC 3.5.1.107
   H2O + maleamate ⇌ maleate(2-) + NH4(+)  (intracellular)

29. Maleate cis-trans-isomerase, EC 5.2.1.1
   fumarate(2-) ⇌ maleate(2-)  (intracellular)

30. N-ribosylnicotinamide ribohydrolase, EC 3.2.2.1, 3.2.2.3
   H(+) + nicotinamide + beta-D-ribose ⇌ beta-nicotinamide D-riboside + H2O  (intracellular)
   Genes: CDHC04_1650

31. N-Ribosylnicotinamide:orthophosphate ribosyltransferase, EC 2.4.2.1
   H(+) + nicotinamide + alpha-D-ribose 1-phosphate(2-) ⇌ beta-nicotinamide D-riboside + phosphate  (intracellular)
   Genes: CDHC04_0187

32. Nicotinamide ribonucleotide phosphohydrolase, EC 3.1.3.5
   H2O + beta-nicotinamide D-ribonucleotide ⇌ beta-nicotinamide D-riboside + phosphate  (intracellular)

33. Nicotinamide D-ribonucleotide phosphoribohydrolase, EC 3.2.2.14
   H2O + beta-nicotinamide D-ribonucleotide ⇌ H(+) + nicotinamide + D-ribose 5-phosphate  (intracellular)

34. 3,3'-bipyridine-2,2',5,5',6,6'-hexol:NADP+ 11-oxidoreductase, EC 1.1.1.328
   3 H(+) + NADPH + Blue pigment ⇌ H(+) + NADP(+) + nicotine blue leuco form  (intracellular)
   Genes: MetaCyc_GHZI_2232_MONOMER

35. glycerone phosphate:iminosuccinate alkyltransferase (cyclizing), EC 2.5.1.72
   Iminoaspartate + glycerone phosphate ⇌ 2 H2O + quinolinate(2-) + phosphate  (intracellular)
   Genes: CDHC04_2167 or MetaCyc_GHZI_2228_MONOMER

36. N-formylmaleamic acid amidohydrolase, EC 3.5.1.106
   H2O + N-formylmaleamate ⇌ H(+) + formate + maleamate  (intracellular)

Subsystem: Nicotinate and nicotinamide metabolism